Cardiolipin Biosynthesis CL(i-12:0/a-13:0/i-24:0/a-25:0) (SMP0049754, PW050662)

Organism: Homo sapiens
Category: Disease

Description
Cardiolipin (CL) is an important component of the inner mitochondrial membrane where it constitutes about 20% of the total lipid composition. It is essential for the optimal function of numerous enzymes that are involved in mitochondrial energy metabolism. (Wikipedia) Cardiolipin biosynthesis occurs mainly in the mitochondria, but there also exists an alternative synthesis route for CDP-diacylglycerol that takes place in the endoplasmic reticulum. This second route may supplement this pathway. All membrane-localized enzymes are coloured dark green in the image. First, dihydroxyacetone phosphate (or glycerone phosphate) from glycolysis is used by the cytosolic enzyme glycerol-3-phosphate dehydrogenase [NAD(+)] to synthesize sn-glycerol 3-phosphate. Second, the mitochondrial outer membrane enzyme glycerol-3-phosphate acyltransferase esterifies an acyl-group to the sn-1 position of sn-glycerol 3-phosphate to form 1-acyl-sn-glycerol 3-phosphate (lysophosphatidic acid or LPA). Third, the enzyme 1-acyl-sn-glycerol-3-phosphate acyltransferase converts LPA into phosphatidic acid (PA or 1,2-diacyl-sn-glycerol 3-phosphate) by esterifying an acyl-group to the sn-2 position of the glycerol backbone. PA is then transferred to the inner mitochondrial membrane to continue cardiolipin synthesis. Fourth, magnesium-dependent phosphatidate cytidylyltransferase catalyzes the conversion of PA into CDP-diacylglycerol. Fifth, CDP-diacylglycerol--glycerol-3-phosphate 3-phosphatidyltransferase synthesizes phosphatidylglycerophosphate (PGP). Sixth, phosphatidylglycerophosphatase and protein-tyrosine phosphatase dephosphorylates PGP to form phosphatidylglycerol (PG). Last, cardiolipin synthase catalyzes the synthesis of cardiolipin by transferring a phosphatidyl group from a second CDP-diacylglycerol to PG. It requires a divalent metal cation cofactor. Newly synthesized cardiolipins undergo remodeling, a process carried out by the enzyme tafazzin. A mutated tafazzin gene disrupts this post-synthetic remodeling and causes Barth syndrome (BTHS), an X-linked human disease (PMID: 16973164). BTHS patients seem to lack acyl specificity and consequently, many potential cardiolipin species can exist (PMID: 16226238).

Reactions and transport
1. NADH + Dihydroxyacetone phosphate + Hydrogen Ion => NAD + Glycerol 3-phosphate; enzyme: Glycerol-3-phosphate dehydrogenase [NAD(+)], cytoplasmic (GPD1)
2. Isododecanoyl-CoA + Glycerol 3-phosphate => Coenzyme A + LPA(i-12:0/0:0); enzyme: Glycerol-3-phosphate acyltransferase 1, mitochondrial (GPAM)
3. LPA(i-12:0/0:0) + Anteisotridecanoyl-CoA => Coenzyme A + PA(i-12:0/a-13:0); enzyme: 1-acyl-sn-glycerol-3-phosphate acyltransferase epsilon (AGPAT5)
4. Cytidine triphosphate + PA(i-12:0/a-13:0) => CDP-DG(i-12:0/a-13:0) + Pyrophosphate; enzyme: Phosphatidate cytidylyltransferase 2 (CDS2); EC 2.7.7.41
5. CDP-DG(i-12:0/a-13:0) + Glycerol 3-phosphate => Cytidine monophosphate + PGP(i-12:0/a-13:0); enzyme: CDP-diacylglycerol--glycerol-3-phosphate 3-phosphatidyltransferase, mitochondrial (PGS1); EC 2.7.8.5
6. Water + PGP(i-12:0/a-13:0) => PG(i-12:0/a-13:0) + Phosphate; enzyme: Phosphatidylglycerophosphatase and protein-tyrosine phosphatase 1 (PTPMT1)
7. CDP-DG(i-24:0/a-25:0) + PG(i-12:0/a-13:0) => Cytidine monophosphate + CL(i-12:0/a-13:0/i-24:0/a-25:0); enzyme: Cardiolipin synthase (CRLS1)

Linked pathways
Glycolysis via Dihydroxyacetone phosphate

Proteins
Phosphatidate cytidylyltransferase 2 (CDS2, O95674); Cardiolipin synthase (CRLS1, Q9UJA2); CDP-diacylglycerol--glycerol-3-phosphate 3-phosphatidyltransferase, mitochondrial (PGS1, Q32NB8); Glycerol-3-phosphate acyltransferase 1, mitochondrial (GPAM, Q9HCL2); Glycerol-3-phosphate dehydrogenase [NAD(+)], cytoplasmic (GPD1, P21695); Phosphatidylglycerophosphatase and protein-tyrosine phosphatase 1 (PTPMT1, Q8WUK0); 1-acyl-sn-glycerol-3-phosphate acyltransferase epsilon (AGPAT5, Q9NUQ2)

Metabolites
Anteisotridecanoyl-CoA; CDP-DG(i-12:0/a-13:0); CDP-DG(i-24:0/a-25:0); CL(i-12:0/a-13:0/i-24:0/a-25:0); Coenzyme A; Cytidine monophosphate; Cytidine triphosphate; Dihydroxyacetone phosphate; Glycerol 3-phosphate; Hydrogen Ion; Isododecanoyl-CoA; LPA(i-12:0/0:0); NAD; NADH; PA(i-12:0/a-13:0); PG(i-12:0/a-13:0); PGP(i-12:0/a-13:0); Phosphate; Pyrophosphate; Water

References
PMID 16678169, PMID 21173190, PMID 22409430, PMID 18238778, PMID 16460752, PMID 24549054, PMID 7772607, PMID 14702039, PMID 17974005